Glycine, serine and threonine metabolism in an organism or community that the file does not name
Subsystem of AA7 (Toepfer-Lab/C7-maize-syncom), a genome-scale metabolic model of an organism or community that the file does not name. It holds 3 reactions and 4 genes.
The model file names no subsystems; reactions are grouped by the subsystem or pathway that their identifiers have in BiGG, VMH, KEGG or MetaCyc, so a group may be only a fragment of its pathway.

1. Aminoacetaldehyde CO2 ligase  spontaneous reaction (AALDCDLsi)
   2-Aminomalonate semialdehyde + H+ -> Aminoacetaldehyde + CO2  (cytosol)
   Genes: none (spontaneous)

2. BEF
   Betaine aldehyde + FAD + H2O -> FADH2 + Glycine betaine + H+  (cytosol)
   Genes: WP_079227335.1

3. Betaine-aldehyde dehydrogenase (BETALDHx), EC 1.2.1.8
   Betaine aldehyde + H2O + NAD+ -> Glycine betaine + 2 H+ + NADH  (cytosol)
   Genes: WP_079228575.1 or WP_079229766.1 or WP_079230033.1
   Rhea 15305, 15306; KEGG R02565; MetaNetX MNXR96237

Genes: WP_079227335.1, WP_079228575.1, WP_079229766.1, WP_079230033.1